Vitamin B2 metabolism in Staphylococcus epidermidis NIHLM057
Subsystem of AGORA2 Staphylococcus epidermidis NIHLM057, a genome-scale metabolic model of Staphylococcus epidermidis NIHLM057, version 2.01. It holds 11 reactions and 13 genes.

reaction | equation | compartment | EC | gene rule | PMID
DB4PS: 3,4-Dihydroxy-2-butanone-4-phosphate synthase | D-ribulose 5-phosphate(2-) => 3,4-dihydroxy-2-butanone 4-phosphate + Formate + H+ | cytosol | 4.1.99.12 | 979205.3.1409_6.peg | -
RBFSa: riboflavin synthase | 4-(1-D-Ribitylamino)-5-aminouracil + 3,4-dihydroxy-2-butanone 4-phosphate => 6,7-Dimethyl-8-(1-D-ribityl)lumazine + 2 H2O + phosphate | cytosol | 2.5.1.9 | 979205.3.1408_8.peg | -
RBFSb: riboflavin synthase | 2 6,7-Dimethyl-8-(1-D-ribityl)lumazine => 4-(1-D-Ribitylamino)-5-aminouracil + Riboflavin | cytosol | 2.5.1.9 | 979205.3.1410_10.peg | -
RBFK: Riboflavin Kinase | ATP + Riboflavin => ADP + FMN + H+ | cytosol | 2.7.1.26 | 979205.3.276_17_19.peg | -
FMNAT: FMN Adenylyltransferase | ATP + FMN + H+ => FAD + Diphosphate | cytosol | 2.7.7.2 | 979205.3.276_17_19.peg | -
DHPPDA2: diaminohydroxyphosphoribosylaminopryrimidine deaminase (25drapp) | 2,5-Diamino-6-(ribosylamino)-4-(3H)-pyrimidinone 5-phosphate + H2O + H+ => 5-Amino-6-(5-phosphoribosylamino)uracil + Ammonium | cytosol | 3.5.4.26 | 979205.3.1411_2_5.peg | -
APRAUR: 5-amino-6-(5-phosphoribosylamino)uracil reductase | 5-Amino-6-(5-phosphoribosylamino)uracil + H+ + NADPH => 5-Amino-6-(5-phosphoribitylamino)uracil + NADP+ | cytosol | 1.1.1.193 | 979205.3.1411_2_5.peg | -
FERO: Ferroxidase | 4 Fe2+ + 4 H+ + O2 => 4 Fe3+ + 2 H2O | cytosol | 1.16.3.1 | HMPREF9989_RS09755 | -
GTPCII: GTP cyclohydrolase II | GTP + 3 H2O => 2,5-Diamino-6-hydroxy-4-(5-phosphoribosylamino)-pyrimidine + Formate + 2 H+ + Diphosphate | cytosol | 3.5.4.25 | 979205.3.1409_6.peg | -
DHPPDA: diaminohydroxyphosphoribosylaminopyrimidine deaminase | 2,5-Diamino-6-hydroxy-4-(5-phosphoribosylamino)-pyrimidine + H2O + H+ => 5-Amino-6-(5-phosphoribosylamino)uracil + Ammonium | cytosol | 3.5.4.26 | HMPREF9989_RS07130 and HMPREF9989_RS07130 | -
GTPDPK: GTP diphosphokinase | ATP + GTP => AMP + Guanosine 3-diphosphate 5-triphosphate + H+ | cytosol | 2.7.6.5 | HMPREF9989_RS06530 or (WP_002457168.1 or EQW00_RS02425 [WP_002438184.1] or HMPREF9989_RS02300 or HMPREF9989_RS04670 or WP_002496748.1) | -